A KEGG organism pathway
Organism: Micromonospora sp. B006 (Prokaryotes > Bacteria > Actinomycetota > Micromonospora)
Derived from the reference map by orthology, which does not show that the pathway is active here.

## Reaction sequence 1
(1) 5-Amino-6-(1-D-ribitylamino)uracil => 5-Amino-5-(4-hydroxybenzyl)-6-(D-ribitylimino)-5,6-dihydrouracil. 5-Amino-6-(1-D-ribitylamino)uracil + L-Tyrosine + S-Adenosyl-L-methionine <=> 5-Amino-5-(4-hydroxybenzyl)-6-(D-ribitylimino)-5,6-dihydrouracil + Iminoglycine + L-Methionine + 5'-Deoxyadenosine (R12161, EC 2.5.1.147). Catalysed by FO synthase: MicB006_1000.
(2) 5-Amino-5-(4-hydroxybenzyl)-6-(D-ribitylimino)-5,6-dihydrouracil => 7,8-Didemethyl-8-hydroxy-5-deazariboflavin. 5-Amino-5-(4-hydroxybenzyl)-6-(D-ribitylimino)-5,6-dihydrouracil + S-Adenosyl-L-methionine <=> 7,8-Didemethyl-8-hydroxy-5-deazariboflavin + Ammonia + L-Methionine + 5'-Deoxyadenosine (R12162, EC 4.3.1.32). Catalysed by FO synthase: MicB006_1000.
(3) New starting compound: (2S)-2-Phospholactate => (2S)-Lactyl-2-diphospho-5'-guanosine. (2S)-2-Phospholactate + GTP <=> (2S)-Lactyl-2-diphospho-5'-guanosine + Diphosphate (R09397, EC 2.7.7.68). Catalysed by 2-phospho-L-lactate/phosphoenolpyruvate guanylyltransferase: MicB006_1358.
(4) (2S)-Lactyl-2-diphospho-5'-guanosine + 7,8-Didemethyl-8-hydroxy-5-deazariboflavin => Coenzyme F420-0. 7,8-Didemethyl-8-hydroxy-5-deazariboflavin + (2S)-Lactyl-2-diphospho-5'-guanosine <=> Coenzyme F420-0 + GMP (R09398, EC 2.7.8.28). Catalysed by LPPG:FO 2-phospho-L-lactate transferase: MicB006_0998.
(5) Coenzyme F420-0 => Coenzyme F420-1. Coenzyme F420-0 + GTP + L-Glutamate <=> Coenzyme F420-1 + GDP + Orthophosphate (R09399, EC 6.3.2.31). Catalysed by coenzyme F420-0:L-glutamate ligase / coenzyme F420-1:gamma-L-glutamate ligase: MicB006_0997.
(6) Coenzyme F420-1 => Coenzyme F420. Coenzyme F420-1 + GTP + L-Glutamate <=> Coenzyme F420 + GDP + Orthophosphate (R09400, EC 6.3.2.34). Catalysed by coenzyme F420-0:L-glutamate ligase / coenzyme F420-1:gamma-L-glutamate ligase: MicB006_0997.

## Reaction sequence 2 (genes listed for only part of it)
(1) 3-Phospho-D-glycerate => 3-Phosphonooxypyruvate. 3-Phospho-D-glycerate + NAD+ <=> 3-Phosphonooxypyruvate + NADH + H+ (R01513, EC 1.1.1.95). Catalysed by D-3-phosphoglycerate dehydrogenase / 2-oxoglutarate reductase: MicB006_1325.
(2) 3-Phosphonooxypyruvate => O-Phospho-L-serine. O-Phospho-L-serine + 2-Oxoglutarate <=> 3-Phosphonooxypyruvate + L-Glutamate (R04173, EC 2.6.1.52). Catalysed by phosphoserine aminotransferase: MicB006_0528.
(3) O-Phospho-L-serine => L-Serine. Reaction R00582. No gene is listed for this step.

## Reaction sequence 3 (genes listed for only part of it)
(1) D-Ribulose 5-phosphate + Formaldehyde => D-arabino-Hex-3-ulose 6-phosphate. Reaction R05338. No gene is listed for this step.
(2) D-arabino-Hex-3-ulose 6-phosphate => D-Fructose 6-phosphate. Reaction R05339. No gene is listed for this step.
(3) D-Fructose 6-phosphate => D-Fructose 1,6-bisphosphate. ATP + D-Fructose 6-phosphate <=> ADP + D-Fructose 1,6-bisphosphate (R00756, EC 2.7.1.11). Catalysed by ATP-dependent phosphofructokinase / diphosphate-dependent phosphofructokinase: MicB006_3532.
(4) D-Fructose 1,6-bisphosphate <=> D-Glyceraldehyde 3-phosphate. D-Fructose 1,6-bisphosphate <=> Glycerone phosphate + D-Glyceraldehyde 3-phosphate (R01068, EC 4.1.2.13). Catalysed by fructose-bisphosphate aldolase, class II: MicB006_0179.

## Further reactions
  Glycine => L-Serine. 5,10-Methylenetetrahydrofolate + Glycine + H2O <=> Tetrahydrofolate + L-Serine (R00945, EC 2.1.2.1). Catalysed by glycine hydroxymethyltransferase: MicB006_2519, MicB006_4159.
  2-Phospho-D-glycerate <=> Phosphoenolpyruvate. 2-Phospho-D-glycerate <=> Phosphoenolpyruvate + H2O (R00658, EC 4.2.1.11). Catalysed by enolase 1/2/3: MicB006_0929.
  Phosphoenolpyruvate => Oxaloacetate. Orthophosphate + Oxaloacetate <=> H2O + Phosphoenolpyruvate + CO2 (R00345, EC 4.1.1.31). Catalysed by phosphoenolpyruvate carboxylase: MicB006_0919.
  Oxaloacetate => (S)-Malate. (S)-Malate + NAD+ <=> Oxaloacetate + NADH + H+ (R00342, EC 1.1.1.37). Catalysed by malate dehydrogenase: MicB006_4391.
  5,10-Methylenetetrahydromethanopterin => 5-Methyl-5,6,7,8-tetrahydromethanopterin. 5,10-Methylenetetrahydromethanopterin + Reduced coenzyme F420 <=> 5-Methyl-5,6,7,8-tetrahydromethanopterin + Coenzyme F420 (R04464, EC 1.5.98.2). Catalysed by 5,10-methylenetetrahydromethanopterin reductase: MicB006_4996.
  Acetate <=> Acetyl phosphate. ATP + Acetate <=> ADP + Acetyl phosphate (R00315, EC 2.7.2.1). Catalysed by acetate kinase: MicB006_4241.
  Acetyl phosphate <=> Acetyl-CoA. Acetyl-CoA + Orthophosphate <=> CoA + Acetyl phosphate (R00230, EC 2.3.1.8). Catalysed by phosphate acetyltransferase: MicB006_4240.
  Acetate <=> Acetyl-CoA. ATP + Acetate + CoA <=> AMP + Diphosphate + Acetyl-CoA (R00235, EC 6.2.1.1). Catalysed by acetyl-CoA synthetase: MicB006_0438.
  (2R)-O-Phospho-3-sulfolactate => (2R)-3-Sulfolactate. (2R)-O-Phospho-3-sulfolactate + H2O <=> (2R)-3-Sulfolactate + Orthophosphate (R05789, EC 3.1.3.71). Catalysed by 2-phosphosulfolactate phosphatase: MicB006_0207.
  (2R)-3-Sulfolactate => 3-Sulfopyruvate. (2R)-3-Sulfolactate + NAD+ <=> 3-Sulfopyruvate + NADH + H+ (R07136, EC 1.1.1.37). Catalysed by malate dehydrogenase: MicB006_4391.
  D-Fructose 1,6-bisphosphate => D-Fructose 6-phosphate. D-Fructose 1,6-bisphosphate + H2O <=> D-Fructose 6-phosphate + Orthophosphate (R00762, EC 3.1.3.11). Catalysed by fructose-1,6-bisphosphatase II: MicB006_0909.
  L-Serine => 5,10-Methylenetetrahydromethanopterin. L-Serine + 5,6,7,8-Tetrahydromethanopterin <=> 5,10-Methylenetetrahydromethanopterin + Glycine + H2O (R09099, EC 2.1.2.1). Catalysed by glycine hydroxymethyltransferase: MicB006_2519, MicB006_4159.
  2-Phospho-D-glycerate <=> 3-Phospho-D-glycerate (R01518, EC 5.4.2.11). Catalysed by 2,3-bisphosphoglycerate-dependent phosphoglycerate mutase: MicB006_1725.
  Phosphoenolpyruvate => Enolpyruvoyl-2-diphospho-5'-guanosine. Phosphoenolpyruvate + GTP <=> Enolpyruvoyl-2-diphospho-5'-guanosine + Diphosphate (R12646, EC 2.7.7.105). Catalysed by 2-phospho-L-lactate/phosphoenolpyruvate guanylyltransferase: MicB006_1358.
  Enolpyruvoyl-2-diphospho-5'-guanosine + 7,8-Didemethyl-8-hydroxy-5-deazariboflavin => Dehydro coenzyme F420-0. Enolpyruvoyl-2-diphospho-5'-guanosine + 7,8-Didemethyl-8-hydroxy-5-deazariboflavin <=> GMP + Dehydro coenzyme F420-0 (R12648, EC 2.7.8.28). Catalysed by LPPG:FO 2-phospho-L-lactate transferase: MicB006_0998.
  Formate => CO2. Formate + NAD+ <=> H+ + CO2 + NADH (R00519, EC 1.17.1.9). Catalysed by formate dehydrogenase major subunit: MicB006_2298; formate dehydrogenase iron-sulfur subunit: MicB006_2297.
  S-(Hydroxymethyl)glutathione => S-Formylglutathione. S-(Hydroxymethyl)glutathione + NAD+ <=> S-Formylglutathione + NADH + H+ (R06983, EC 1.1.1.284). Catalysed by S-(hydroxymethyl)glutathione dehydrogenase / alcohol dehydrogenase: MicB006_5348, MicB006_5063.

The pathway described above: Methane metabolism - Micromonospora sp. B006
KEGG pathway micb00680
Class: Metabolism > Energy metabolism
